RNA polymerase - Geobacter sp. FeAm09
KEGG pathway gef03020
Organism: Geobacter sp. FeAm09 (Prokaryotes > Bacteria > Thermodesulfobacteriota > Geobacter)
Genes are placed on KEGG's reference pathway by orthology. The organism may not use every step.
Class: Genetic Information Processing > Transcription

[Genes]
* rpoB (FO488_06960): DNA-directed RNA polymerase subunit beta [K03043; EC 2.7.7.6]
* rpoC (FO488_06965): DNA-directed RNA polymerase subunit beta' [K03046; EC 2.7.7.6]
* FO488_07130: DNA-directed RNA polymerase subunit alpha [K03040; EC 2.7.7.6]
* FO488_11840: DNA-directed RNA polymerase subunit omega [K03060; EC 2.7.7.6]
